De Novo Triacylglycerol Biosynthesis TG(16:1(9Z)/14:1(9Z)/22:5(7Z,10Z,13Z,16Z,19Z)) (SMP0154524)

Organism: Bos taurus
Category: Metabolite Pathway / Metabolic
Propagated by homology from SMP0021317

Summary:
A triglyceride (TG, triacylglycerol, TAG, or triacylglyceride) is an ester derived from glycerol and three fatty acids. Triglycerides are the main constituents of body fat in humans and other animals, as well as vegetable fat. They are also present in the blood to enable the bidirectional transference of adipose fat and blood glucose from the liver, and are a major component of human skin oils. (Wikipedia) De novo biosynthesis of triglycerides is also known as the phosphatidic acid pathway, and it is mainly associated with the liver and adipose tissue. All membrane-localized enzymes are coloured dark green in the image. First, dihydroxyacetone phosphate (or glycerone phosphate) from glycolysis is used by the cytosolic enzyme glycerol-3-phosphate dehydrogenase [NAD(+)] to synthesize sn-glycerol 3-phosphate. Second, the mitochondrial outer membrane enzyme glycerol-3-phosphate acyltransferase esterifies an acyl-group to the sn-1 position of sn-glycerol 3-phosphate to form 1-acyl-sn-glycerol 3-phosphate (lysophosphatidic acid or LPA). The next three steps are localized to the endoplasmic reticulum membrane. The enzyme 1-acyl-sn-glycerol-3-phosphate acyltransferase converts LPA into phosphatidic acid (1,2-diacyl-sn-glycerol 3-phosphate) by esterifying an acyl-group to the sn-2 position of the glycerol backbone. Next, magnesium-dependent phosphatidate phosphatase catalyzes the conversion of phosphatidic acid into diacylglycerol. Last, the enzyme diacylglycerol O-acyltransferase synthesizes triacylglycerol from diacylglycerol and a fatty acyl-CoA.

Proteins:
Glycerol-3-phosphate dehydrogenase [NAD(+)], cytoplasmic (GPD1, Q5EA88)

Metabolites:
Clupanodonoyl-CoA; Coenzyme A; DG(16:1(9Z)/14:1(9Z)/0:0); Dihydroxyacetone phosphate; Glycerol 3-phosphate; Hydrogen Ion; LysoPA(16:1(9Z)/0:0); Myristoleoyl-CoA; NAD; NADH; PA(16:1(9Z)/14:1(9Z)); Palmitoleyl-CoA; Phosphate; TG(16:1(9Z)/14:1(9Z)/22:5(7Z,10Z,13Z,16Z,19Z)); Water

Reactions among these elements:
1. Dihydroxyacetone phosphate + NADH => Glycerol 3-phosphate + NAD; catalysed by Glycerol-3-phosphate dehydrogenase [NAD(+)], cytoplasmic (GPD1)
2. Palmitoleyl-CoA + Glycerol 3-phosphate => Coenzyme A + LysoPA(16:1(9Z)/0:0); catalysed by Glycerol-3-phosphate acyltransferase (GNPAT), glycerol-3-phosphate acyltransferase
3. LysoPA(16:1(9Z)/0:0) + Myristoleoyl-CoA => Coenzyme A + PA(16:1(9Z)/14:1(9Z)); catalysed by 1-Acyl-sn-glycerol-3-phosphate acyltransferase
4. PA(16:1(9Z)/14:1(9Z)) + Water => DG(16:1(9Z)/14:1(9Z)/0:0) + Phosphate; catalysed by Phosphatidate phosphatase
5. DG(16:1(9Z)/14:1(9Z)/0:0) + Clupanodonoyl-CoA => TG(16:1(9Z)/14:1(9Z)/22:5(7Z,10Z,13Z,16Z,19Z)) + Coenzyme A; catalysed by Diacylglycerol O-acyltransferase

References:
PMID 16305752, PMID 16276094, PMID 11860120, PMID 19393038, PMID 11827942, PMID 12077321